Pathway: Nucleotide metabolism - Massilia sp. YMA4
KEGG pathway masy01232
Organism: Massilia sp. YMA4 (Prokaryotes > Bacteria > Betaproteobacteria > Massilia)
The steps and any description are KEGG's general ones. This genome's genes are matched to them by orthology.
Class: Pathway map

[Deoxyribonucleotide biosynthesis, ADP/GDP/CDP/UDP => dATP/dGTP/dCTP/dUTP (module M00053, complete in this genome)]
(1) ADP => dADP. dADP + Thioredoxin disulfide + H2O <=> Thioredoxin + ADP (R02017, EC 1.17.4.1). Catalysed by ribonucleoside-diphosphate reductase alpha chain: DPH57_16400; ribonucleoside-diphosphate reductase beta chain: DPH57_16395.
(2) dADP <=> dATP. ATP + dADP <=> ADP + dATP (R01137, EC 2.7.4.6). Catalysed by nucleoside-diphosphate kinase: DPH57_00950.
(3) New starting compound: GDP => dGDP. dGDP + Thioredoxin disulfide + H2O <=> GDP + Thioredoxin (R02019, EC 1.17.4.1). Catalysed by ribonucleoside-diphosphate reductase alpha chain: DPH57_16400; ribonucleoside-diphosphate reductase beta chain: DPH57_16395.
(4) dGDP <=> dGTP. ATP + dGDP <=> ADP + dGTP (R01857, EC 2.7.4.6). Catalysed by nucleoside-diphosphate kinase: DPH57_00950.
(5) New starting compound: CDP => dCDP. dCDP + Thioredoxin disulfide + H2O <=> Thioredoxin + CDP (R02024, EC 1.17.4.1). Catalysed by ribonucleoside-diphosphate reductase alpha chain: DPH57_16400; ribonucleoside-diphosphate reductase beta chain: DPH57_16395.
(6) dCDP <=> dCTP. ATP + dCDP <=> ADP + dCTP (R02326, EC 2.7.4.6). Catalysed by nucleoside-diphosphate kinase: DPH57_00950.
(7) New starting compound: UDP <=> dUDP. dUDP + Thioredoxin disulfide + H2O <=> Thioredoxin + UDP (R02018, EC 1.17.4.1). Catalysed by ribonucleoside-diphosphate reductase alpha chain: DPH57_16400; ribonucleoside-diphosphate reductase beta chain: DPH57_16395.
(8) dUDP <=> dUTP. ATP + dUDP <=> ADP + dUTP (R02331, EC 2.7.4.6). Catalysed by nucleoside-diphosphate kinase: DPH57_00950.

[Pyrimidine deoxyribonucleotide biosynthesis, UDP => dTTP (module M00938, complete in this genome)]
(1) UDP <=> dUDP. Reaction R02018 (DPH57_16400, DPH57_16395), as in step 7 of module M00053.
(2) dUDP <=> dUTP. Reaction R02331 (DPH57_00950), as in step 8 of module M00053.
(3) dUTP => dUMP. dUTP + H2O <=> dUMP + Diphosphate (R02100, EC 3.6.1.23). Catalysed by dUTP diphosphatase: DPH57_26190.
(4) dUMP => dTMP. dUMP + 5,10-Methylenetetrahydrofolate <=> Dihydrofolate + dTMP (R02101, EC 2.1.1.45). Catalysed by thymidylate synthase: DPH57_07185.
(5) dTMP => dTDP. ATP + dTMP <=> ADP + dTDP (R02094, EC 2.7.4.9). Catalysed by dTMP kinase: DPH57_06645.
(6) dTDP <=> dTTP. ATP + dTDP <=> ADP + dTTP (R02093, EC 2.7.4.6). Catalysed by nucleoside-diphosphate kinase: DPH57_00950.

[Guanine ribonucleotide biosynthesis, IMP => GDP,GTP (module M00050, complete in this genome)]
(1) IMP => Xanthosine 5'-phosphate. IMP + NAD+ + H2O <=> Xanthosine 5'-phosphate + NADH + H+ (R01130, EC 1.1.1.205). Catalysed by IMP dehydrogenase: DPH57_04700.
(2) Xanthosine 5'-phosphate => GMP. ATP + Xanthosine 5'-phosphate + Ammonia <=> AMP + Diphosphate + GMP (R01230, EC 6.3.5.2). Catalysed by GMP synthase (glutamine-hydrolysing): DPH57_04705. Alternatively: ATP + Xanthosine 5'-phosphate + L-Glutamine + H2O <=> AMP + Diphosphate + GMP + L-Glutamate (R01231, EC 6.3.5.2). Catalysed by GMP synthase (glutamine-hydrolysing): DPH57_04705.
(3) GMP <=> GDP. ATP + GMP <=> ADP + GDP (R00332, EC 2.7.4.8). Catalysed by guanylate kinase: DPH57_26640.
(4) GDP <=> GTP. ATP + GDP <=> ADP + GTP (R00330, EC 2.7.4.6). Catalysed by nucleoside-diphosphate kinase: DPH57_00950.

[Pyrimidine ribonucleotide biosynthesis, UMP => UDP/UTP,CDP/CTP (module M00052, complete in this genome)]
(1) UMP <=> UDP. ATP + UMP <=> ADP + UDP (R00158, EC 2.7.4.22). Catalysed by uridylate kinase: DPH57_04390.
(2) UDP <=> UTP. ATP + UDP <=> ADP + UTP (R00156, EC 2.7.4.6). Catalysed by nucleoside-diphosphate kinase: DPH57_00950.
(3) UTP => CTP. ATP + UTP + Ammonia <=> ADP + Orthophosphate + CTP (R00571, EC 6.3.4.2). Catalysed by CTP synthase: pyrG (DPH57_27035). Alternatively: ATP + UTP + L-Glutamine + H2O <=> ADP + Orthophosphate + CTP + L-Glutamate (R00573, EC 6.3.4.2). Catalysed by CTP synthase: pyrG.
(4) CTP <=> CDP. ATP + CDP <=> ADP + CTP (R00570, EC 2.7.4.6). Catalysed by nucleoside-diphosphate kinase: DPH57_00950.

[Adenine ribonucleotide degradation, AMP => Urate (module M00958, complete in this genome)]
(1) AMP => IMP. Reaction R00181. No gene is listed for this step.
(2) IMP => Inosine. IMP + H2O <=> Inosine + Orthophosphate (R01126, EC 3.1.3.5). Catalysed by 5'-nucleotidase: DPH57_14540; 5'/3'-nucleotidase: DPH57_00915.
(3) From the substrate of step 1: AMP => Adenosine. AMP + H2O <=> Adenosine + Orthophosphate (R00183, EC 3.1.3.5). Catalysed by 5'-nucleotidase: DPH57_14540; 5'/3'-nucleotidase: DPH57_00915.
(4) Adenosine => Inosine. Adenosine + H2O <=> Inosine + Ammonia (R01560, EC 3.5.4.4). Catalysed by adenosine deaminase: DPH57_14550; purine-nucleoside/S-methyl-5'-thioadenosine phosphorylase / adenosine deaminase: pgeF (DPH57_07535).
(5) Inosine <=> Hypoxanthine. Inosine + Orthophosphate <=> Hypoxanthine + alpha-D-Ribose 1-phosphate (R01863, EC 2.4.2.1). Catalysed by purine-nucleoside phosphorylase: DPH57_14455; purine-nucleoside/S-methyl-5'-thioadenosine phosphorylase / adenosine deaminase: pgeF.
(6) Hypoxanthine => Xanthine. Hypoxanthine + NAD+ + H2O <=> Xanthine + NADH + H+ (R01768, EC 1.17.1.4). Catalysed by xanthine dehydrogenase YagR molybdenum-binding subunit: DPH57_07865, DPH57_24785, DPH57_24805; xanthine dehydrogenase YagS FAD-binding subunit: DPH57_07870, DPH57_24780, DPH57_24810; xanthine dehydrogenase small subunit: xdhA (DPH57_14570); xanthine dehydrogenase large subunit: xdhB (DPH57_14565); xanthine dehydrogenase YagT iron-sulfur-binding subunit: DPH57_07875, DPH57_24775, DPH57_24815.
(7) Xanthine => Urate. Xanthine + NAD+ + H2O <=> Urate + NADH + H+ (R02103, EC 1.17.1.4). Catalysed by xanthine dehydrogenase YagR molybdenum-binding subunit: DPH57_07865, DPH57_24785, DPH57_24805; xanthine dehydrogenase YagS FAD-binding subunit: DPH57_07870, DPH57_24780, DPH57_24810; xanthine dehydrogenase small subunit: xdhA; xanthine dehydrogenase large subunit: xdhB; xanthine dehydrogenase YagT iron-sulfur-binding subunit: DPH57_07875, DPH57_24775, DPH57_24815.

[Adenine ribonucleotide biosynthesis, IMP => ADP,ATP (module M00049, complete in this genome)]
(1) IMP => N6-(1,2-Dicarboxyethyl)-AMP. GTP + IMP + L-Aspartate <=> GDP + Orthophosphate + N6-(1,2-Dicarboxyethyl)-AMP (R01135, EC 6.3.4.4). Catalysed by adenylosuccinate synthase: DPH57_01020.
(2) N6-(1,2-Dicarboxyethyl)-AMP => AMP. N6-(1,2-Dicarboxyethyl)-AMP <=> Fumarate + AMP (R01083, EC 4.3.2.2). Catalysed by adenylosuccinate lyase: DPH57_18405.
(3) AMP <=> ADP. ATP + AMP <=> 2 ADP (R00127, EC 2.7.4.3). Catalysed by adenylate kinase: DPH57_12420.
(4) ADP <=> ATP. ATP + NDP <=> ADP + Nucleoside triphosphate (R00331, EC 2.7.4.6). Catalysed by nucleoside-diphosphate kinase: DPH57_00950.

[Guanine ribonucleotide degradation, GMP => Urate (module M00959, complete in this genome)]
(1) GMP => Guanosine. GMP + H2O <=> Guanosine + Orthophosphate (R01227, EC 3.1.3.5). Catalysed by 5'-nucleotidase: DPH57_14540; 5'/3'-nucleotidase: DPH57_00915.
(2) Guanosine <=> Guanine. Guanosine + Orthophosphate <=> Guanine + alpha-D-Ribose 1-phosphate (R02147, EC 2.4.2.1). Catalysed by purine-nucleoside phosphorylase: DPH57_14455; purine-nucleoside/S-methyl-5'-thioadenosine phosphorylase / adenosine deaminase: pgeF.
(3) Guanine => Xanthine. Guanine + H2O <=> Xanthine + Ammonia (R01676, EC 3.5.4.3). Catalysed by guanine deaminase: guaD (DPH57_14555).
(4) Xanthine => Urate. Reaction R02103 (DPH57_07865, DPH57_24785, DPH57_24805, DPH57_07870, DPH57_24780, DPH57_24810, xdhA, xdhB, DPH57_07875, DPH57_24775, DPH57_24815), as in step 7 of module M00958.

[Further reactions]
  AMP => Adenine. AMP + H2O <=> Adenine + D-Ribose 5-phosphate (R00182, EC 3.2.2.4). Catalysed by AMP nucleosidase: DPH57_02995; pyrimidine/purine-5'-nucleotide nucleosidase: DPH57_07415.
  Adenine => Hypoxanthine. Adenine + H2O <=> Hypoxanthine + Ammonia (R01244, EC 3.5.4.2). Catalysed by adenine deaminase: DPH57_26260.
  Hypoxanthine => IMP. IMP + Diphosphate <=> Hypoxanthine + 5-Phospho-alpha-D-ribose 1-diphosphate (R01132, EC 2.4.2.8). Catalysed by hypoxanthine phosphoribosyltransferase: DPH57_19695.
  dGTP => Deoxyguanosine. dGTP + H2O <=> Deoxyguanosine + Triphosphate (R01856, EC 3.1.5.1). Catalysed by dGTPase: DPH57_01785, DPH57_23000.
  dGMP => Deoxyguanosine. dGMP + H2O <=> Deoxyguanosine + Orthophosphate (R01968, EC 3.1.3.5, 3.1.3.89). Catalysed by 5'-nucleotidase: DPH57_14540; 5'/3'-nucleotidase: DPH57_00915; 5'-nucleotidase: DPH57_03550.
  Deoxyguanosine <=> Guanine. Deoxyguanosine + Orthophosphate <=> Guanine + 2-Deoxy-D-ribose 1-phosphate (R01969, EC 2.4.2.1). Catalysed by purine-nucleoside phosphorylase: DPH57_14455.
  Guanine => GMP. GMP + Diphosphate <=> Guanine + 5-Phospho-alpha-D-ribose 1-diphosphate (R01229, EC 2.4.2.8). Catalysed by hypoxanthine phosphoribosyltransferase: DPH57_19695.
  dGMP <=> dGDP. ATP + dGMP <=> ADP + dGDP (R02090, EC 2.7.4.8). Catalysed by guanylate kinase: DPH57_26640.
  CMP => Cytosine. CMP + H2O <=> Cytosine + D-Ribose 5-phosphate (R00510, EC 3.2.2.10). Catalysed by pyrimidine/purine-5'-nucleotide nucleosidase: DPH57_07415.
  Cytosine => Uracil. Cytosine + H2O <=> Uracil + Ammonia (R00974, EC 3.5.4.1). Catalysed by cytosine/creatinine deaminase: DPH57_25565.
  Uracil => UMP. UMP + Diphosphate <=> Uracil + 5-Phospho-alpha-D-ribose 1-diphosphate (R00966, EC 2.4.2.9). Catalysed by uracil phosphoribosyltransferase: DPH57_07095; pyrimidine operon attenuation protein / uracil phosphoribosyltransferase: DPH57_16230.
  UMP => Uridine. UMP + H2O <=> Uridine + Orthophosphate (R00963, EC 3.1.3.5). Catalysed by 5'-nucleotidase: DPH57_14540; 5'/3'-nucleotidase: DPH57_00915.
  Uridine => UMP. ATP + Uridine <=> ADP + UMP (R00964, EC 2.7.1.48). Catalysed by uridine kinase: DPH57_15640.
  UMP => Uracil. UMP + H2O <=> Uracil + D-Ribose 5-phosphate (R12955, EC 3.2.2.10). Catalysed by pyrimidine/purine-5'-nucleotide nucleosidase: DPH57_07415.
  Uridine => UMP. GTP + Uridine <=> GDP + UMP (R00968, EC 2.7.1.48). Catalysed by uridine kinase: DPH57_15640.
  CMP => Cytidine. CMP + H2O <=> Cytidine + Orthophosphate (R00511, EC 3.1.3.5). Catalysed by 5'-nucleotidase: DPH57_14540; 5'/3'-nucleotidase: DPH57_00915.
  Cytidine => CMP. ATP + Cytidine <=> ADP + CMP (R00513, EC 2.7.1.48). Catalysed by uridine kinase: DPH57_15640.
  Cytidine => CMP. GTP + Cytidine <=> GDP + CMP (R00517, EC 2.7.1.48). Catalysed by uridine kinase: DPH57_15640.
  Cytidine => Uridine. Cytidine + H2O <=> Uridine + Ammonia (R01878, EC 3.5.4.5). Catalysed by cytidine deaminase: DPH57_14430.
  dCTP => dCMP. dCTP + H2O <=> dCMP + Diphosphate (R01668, EC 3.6.1.12). Catalysed by dCTP diphosphatase: DPH57_23715.
  dUMP => dUDP. ATP + dUMP <=> ADP + dUDP (R02098, EC 2.7.4.9). Catalysed by dTMP kinase: DPH57_06645.
  dUMP => Deoxyuridine. dUMP + H2O <=> Deoxyuridine + Orthophosphate (R02102, EC 3.1.3.5, 3.1.3.89). Catalysed by 5'-nucleotidase: DPH57_14540; 5'/3'-nucleotidase: DPH57_00915; 5'-nucleotidase: DPH57_03550.
  Deoxyuridine => dUMP. ATP + Deoxyuridine <=> ADP + dUMP (R02099, EC 2.7.1.21). Catalysed by thymidine kinase: DPH57_07905.
  dCMP => Deoxycytidine. dCMP + H2O <=> Deoxycytidine + Orthophosphate (R01664, EC 3.1.3.5, 3.1.3.89). Catalysed by 5'-nucleotidase: DPH57_14540; 5'/3'-nucleotidase: DPH57_00915; 5'-nucleotidase: DPH57_03550.
  Deoxycytidine => Deoxyuridine. Deoxycytidine + H2O <=> Deoxyuridine + Ammonia (R02485, EC 3.5.4.5). Catalysed by cytidine deaminase: DPH57_14430.
  dCTP => dUTP. dCTP + H2O <=> dUTP + Ammonia (R02325, EC 3.5.4.13). Catalysed by dCTP deaminase: DPH57_07290.
  dTMP => Thymidine. dTMP + H2O <=> Thymidine + Orthophosphate (R01569, EC 3.1.3.5, 3.1.3.89). Catalysed by 5'-nucleotidase: DPH57_14540; 5'/3'-nucleotidase: DPH57_00915; 5'-nucleotidase: DPH57_03550.
  Thymidine => dTMP. ATP + Thymidine <=> ADP + dTMP (R01567, EC 2.7.1.21). Catalysed by thymidine kinase: DPH57_07905.
  dTMP => Thymine. dTMP + H2O <=> Thymine + 2-Deoxy-D-ribose 1-phosphate (R12956, EC 3.2.2.10). Catalysed by pyrimidine/purine-5'-nucleotide nucleosidase: DPH57_07415.
  Thymidine <=> Thymine. Thymidine + Orthophosphate <=> Thymine + 2-Deoxy-D-ribose 1-phosphate (R01570, EC 2.4.2.4). Catalysed by thymidine phosphorylase: deoA (DPH57_14435).
  dTTP => dTMP. dTTP + H2O <=> dTMP + Diphosphate (R11323, EC 3.6.1.-). Catalysed by nucleoside triphosphate pyrophosphatase: DPH57_25100.
  Adenosine <=> AMP. ATP + Adenosine <=> ADP + AMP (R00185, EC 2.7.1.20). Catalysed by adenosine kinase: DPH57_16370.
  Adenosine <=> Adenine. Adenosine + Orthophosphate <=> Adenine + alpha-D-Ribose 1-phosphate (R01561, EC 2.4.2.1). Catalysed by purine-nucleoside phosphorylase: DPH57_14455; purine-nucleoside/S-methyl-5'-thioadenosine phosphorylase / adenosine deaminase: pgeF.
  Xanthine => Xanthosine 5'-phosphate. Xanthosine 5'-phosphate + Diphosphate <=> Xanthine + 5-Phospho-alpha-D-ribose 1-diphosphate (R02142, EC 2.4.2.8). Catalysed by hypoxanthine phosphoribosyltransferase: DPH57_19695.
  Xanthosine 5'-phosphate => Xanthosine. Xanthosine 5'-phosphate + H2O <=> Xanthosine + Orthophosphate (R02719, EC 3.1.3.5). Catalysed by 5'-nucleotidase: DPH57_14540; 5'/3'-nucleotidase: DPH57_00915.
  Xanthosine <=> Xanthine. Xanthosine + Orthophosphate <=> Xanthine + alpha-D-Ribose 1-phosphate (R02297, EC 2.4.2.1). Catalysed by purine-nucleoside phosphorylase: DPH57_14455.
  ATP => dATP. ATP + Formate <=> dATP + CO2 + H2O (R11634, EC 1.1.98.6). Catalysed by ribonucleoside-triphosphate reductase (formate): DPH57_05445.
  GTP => dGTP. GTP + Formate <=> dGTP + CO2 + H2O (R11633, EC 1.1.98.6). Catalysed by ribonucleoside-triphosphate reductase (formate): DPH57_05445.
  UTP => UMP. UTP + H2O <=> UMP + Diphosphate (R00662, EC 3.6.1.-). Catalysed by nucleoside triphosphate pyrophosphatase: DPH57_25100; UTP pyrophosphatase: DPH57_10890.
  UTP => dUTP. UTP + Formate <=> dUTP + CO2 + H2O (R11635, EC 1.1.98.6). Catalysed by ribonucleoside-triphosphate reductase (formate): DPH57_05445.
  CTP => CMP. CTP + H2O <=> CMP + Diphosphate (R00515, EC 3.6.1.-). Catalysed by nucleoside triphosphate pyrophosphatase: DPH57_25100.
  CTP => dCTP. CTP + Formate <=> dCTP + CO2 + H2O (R11636, EC 1.1.98.6). Catalysed by ribonucleoside-triphosphate reductase (formate): DPH57_05445.
  XTP => Xanthosine 5'-phosphate. XTP + H2O <=> Xanthosine 5'-phosphate + Diphosphate (R02720, EC 3.6.1.66). Catalysed by XTP/dITP diphosphohydrolase: rdgB (DPH57_26670).
  dIDP <=> dITP. ATP + dIDP <=> ADP + dITP (R03530, EC 2.7.4.6). Catalysed by nucleoside-diphosphate kinase: DPH57_00950.
  dITP => 2'-Deoxyinosine 5'-phosphate. dITP + H2O <=> 2'-Deoxyinosine 5'-phosphate + Diphosphate (R03531, EC 3.6.1.66). Catalysed by XTP/dITP diphosphohydrolase: rdgB.
  2'-Deoxyinosine 5'-phosphate => Deoxyinosine. 2'-Deoxyinosine 5'-phosphate + H2O <=> Deoxyinosine + Orthophosphate (R12958, EC 3.1.3.5, 3.1.3.89). Catalysed by 5'-nucleotidase: DPH57_14540; 5'/3'-nucleotidase: DPH57_00915; 5'-nucleotidase: DPH57_03550.
  Deoxyinosine <=> Hypoxanthine. Deoxyinosine + Orthophosphate <=> Hypoxanthine + 2-Deoxy-D-ribose 1-phosphate (R02748, EC 2.4.2.1). Catalysed by purine-nucleoside phosphorylase: DPH57_14455.
  IDP <=> ITP. ATP + IDP <=> ADP + ITP (R00722, EC 2.7.4.6). Catalysed by nucleoside-diphosphate kinase: DPH57_00950.
  dAMP <=> dADP. ATP + dAMP <=> ADP + dADP (R01547, EC 2.7.4.3). Catalysed by adenylate kinase: DPH57_12420.
  dAMP => Deoxyadenosine. dAMP + H2O <=> Deoxyadenosine + Orthophosphate (R02088, EC 3.1.3.5, 3.1.3.89). Catalysed by 5'-nucleotidase: DPH57_14540; 5'/3'-nucleotidase: DPH57_00915; 5'-nucleotidase: DPH57_03550.
  Deoxyadenosine => Deoxyinosine. Deoxyadenosine + H2O <=> Deoxyinosine + Ammonia (R02556, EC 3.5.4.4). Catalysed by adenosine deaminase: DPH57_14550.
  Deoxyadenosine <=> Adenine. Deoxyadenosine + Orthophosphate <=> Adenine + 2-Deoxy-D-ribose 1-phosphate (R02557, EC 2.4.2.1). Catalysed by purine-nucleoside phosphorylase: DPH57_14455.

[Modules complete in this genome]
  Adenine ribonucleotide biosynthesis, IMP => ADP,ATP (M00049)
  Guanine ribonucleotide biosynthesis, IMP => GDP,GTP (M00050)
  Pyrimidine ribonucleotide biosynthesis, UMP => UDP/UTP,CDP/CTP (M00052)
  Deoxyribonucleotide biosynthesis, ADP/GDP/CDP/UDP => dATP/dGTP/dCTP/dUTP (M00053)
  Pyrimidine deoxyribonucleotide biosynthesis, UDP => dTTP (M00938)
  Guanine ribonucleotide degradation, GMP => Urate (M00959)
  Adenine ribonucleotide degradation, AMP => Urate (M00958)
